Pathway: Glycerophospholipid metabolism - Halomonas sp. NyZ770
KEGG pathway hany00564
Organism: Halomonas sp. NyZ770 (Prokaryotes > Bacteria > other Gammaproteobacteria > Halomonas)
Derived from the reference map by orthology, which does not show that the pathway is active here.
Only part of this genome's gene assignments is listed here.
Class: Metabolism > Lipid metabolism

## Phosphatidylethanolamine (PE) biosynthesis, PA => PS => PE (module M00093, complete in this genome)
1) Phosphatidate => CDP-diacylglycerol. Reaction R01799.
2) CDP-diacylglycerol => Phosphatidylserine. CDP-diacylglycerol + L-Serine <=> CMP + Phosphatidylserine (R01800, EC 2.7.8.8). Catalysed by CDP-diacylglycerol---serine O-phosphatidyltransferase: pssA (LG409_02425).
3) Phosphatidylserine => Phosphatidylethanolamine. Phosphatidylserine <=> Phosphatidylethanolamine + CO2 (R02055, EC 4.1.1.65). Catalysed by phosphatidylserine decarboxylase: asd (LG409_06745).

## Further reactions
- 1,2-Diacyl-sn-glycerol => Phosphatidate. ATP + 1,2-Diacyl-sn-glycerol <=> ADP + Phosphatidate (R02240, EC 2.7.1.107). Catalysed by diacylglycerol kinase (ATP): LG409_03025.
- sn-Glycero-3-phosphocholine => sn-Glycerol 3-phosphate + Choline. sn-Glycero-3-phosphocholine + H2O <=> Choline + sn-Glycerol 3-phosphate (R01030, EC 3.1.4.46). Catalysed by glycerophosphoryl diester phosphodiesterase: LG409_07845.
- Ethanolamine <=> Acetaldehyde. Ethanolamine <=> Acetaldehyde + Ammonia (R00749, EC 4.3.1.7). Catalysed by ethanolamine ammonia-lyase small subunit: eutC (LG409_15110).
- sn-Glycero-3-phosphoethanolamine => Ethanolamine + sn-Glycerol 3-phosphate. sn-Glycero-3-phosphoethanolamine + H2O <=> Ethanolamine + sn-Glycerol 3-phosphate (R01470, EC 3.1.4.46). Catalysed by glycerophosphoryl diester phosphodiesterase: LG409_07845.
- CDP-diacylglycerol => Phosphatidylglycerophosphate. CDP-diacylglycerol + sn-Glycerol 3-phosphate <=> CMP + Phosphatidylglycerophosphate (R01801, EC 2.7.8.5). Catalysed by CDP-diacylglycerol---glycerol-3-phosphate 3-phosphatidyltransferase: pgsA (LG409_11370).
- Phosphatidylglycerophosphate => Phosphatidylglycerol. Phosphatidylglycerophosphate + H2O <=> Phosphatidylglycerol + Orthophosphate (R02029, EC 3.1.3.27). Catalysed by phosphatidylglycerophosphatase A: LG409_05890.
- Phosphatidylglycerol => Cardiolipin. 2 Phosphatidylglycerol <=> Cardiolipin + Glycerol (R07390, EC 2.7.8.-). Catalysed by cardiolipin synthase A/B: LG409_03325.

## Modules complete in this genome
- Phosphatidylethanolamine (PE) biosynthesis, PA => PS => PE (M00093)
